Organism: Homo sapiens
Category: Metabolite Pathway / Metabolic

## Description
A triglyceride (TG, triacylglycerol, TAG, or triacylglyceride) is an ester derived from glycerol and three fatty acids. Triglycerides are the main constituents of body fat in humans and other animals, as well as vegetable fat. They are also present in the blood to enable the bidirectional transference of adipose fat and blood glucose from the liver, and are a major component of human skin oils. (Wikipedia) De novo biosynthesis of triglycerides is also known as the phosphatidic acid pathway, and it is mainly associated with the liver and adipose tissue. All membrane-localized enzymes are coloured dark green in the image. First, dihydroxyacetone phosphate (or glycerone phosphate) from glycolysis is used by the cytosolic enzyme glycerol-3-phosphate dehydrogenase [NAD(+)] to synthesize sn-glycerol 3-phosphate. Second, the mitochondrial outer membrane enzyme glycerol-3-phosphate acyltransferase esterifies an acyl-group to the sn-1 position of sn-glycerol 3-phosphate to form 1-acyl-sn-glycerol 3-phosphate (lysophosphatidic acid or LPA). The next three steps are localized to the endoplasmic reticulum membrane. The enzyme 1-acyl-sn-glycerol-3-phosphate acyltransferase converts LPA into phosphatidic acid (1,2-diacyl-sn-glycerol 3-phosphate) by esterifying an acyl-group to the sn-2 position of the glycerol backbone. Next, magnesium-dependent phosphatidate phosphatase catalyzes the conversion of phosphatidic acid into diacylglycerol. Last, the enzyme diacylglycerol O-acyltransferase synthesizes triacylglycerol from diacylglycerol and a fatty acyl-CoA.

## Proteins
Glycerol-3-phosphate acyltransferase 1, mitochondrial (GPAM, Q9HCL2); Glycerol-3-phosphate dehydrogenase [NAD(+)], cytoplasmic (GPD1, P21695); 1-acyl-sn-glycerol-3-phosphate acyltransferase alpha (AGPAT1, Q99943); Diacylglycerol O-acyltransferase 1 (DGAT1, O75907); Phosphatidate phosphatase LPIN1 (LPIN1, Q14693)

## Metabolites
Coenzyme A; DG(20:1(11Z)/18:1(11Z)/0:0); Dihydroxyacetone phosphate; Eicosadienoyl-CoA; Glycerol 3-phosphate; Gondoyl-CoA; Hydrogen Ion; LPA(20:1(11Z)/0:0); NAD; NADH; PA(20:1(11Z)/18:1(11Z)); Phosphate; TG(20:1(11Z)/18:1(11Z)/20:2(11Z,14Z)); Water; cis-Vaccenoyl-CoA

## Reactions and transport
1. NADH + Dihydroxyacetone phosphate + Hydrogen Ion => NAD + Glycerol 3-phosphate; enzyme: Glycerol-3-phosphate dehydrogenase [NAD(+)], cytoplasmic (GPD1)
2. Gondoyl-CoA + Glycerol 3-phosphate => Coenzyme A + LPA(20:1(11Z)/0:0); enzyme: Glycerol-3-phosphate acyltransferase 1, mitochondrial (GPAM)
3. LPA(20:1(11Z)/0:0) + cis-Vaccenoyl-CoA => Coenzyme A + PA(20:1(11Z)/18:1(11Z)); enzyme: 1-acyl-sn-glycerol-3-phosphate acyltransferase alpha (AGPAT1)
4. Water + PA(20:1(11Z)/18:1(11Z)) => DG(20:1(11Z)/18:1(11Z)/0:0) + Phosphate; enzyme: Phosphatidate phosphatase LPIN1 (LPIN1)
5. DG(20:1(11Z)/18:1(11Z)/0:0) + Eicosadienoyl-CoA => Coenzyme A + TG(20:1(11Z)/18:1(11Z)/20:2(11Z,14Z)); enzyme: Diacylglycerol O-acyltransferase 1 (DGAT1)

## Linked pathways
Glycolysis via Dihydroxyacetone phosphate

## References
PMID 18238778, PMID 21873652, PMID 16214399, PMID 8944226, PMID 24549054, PMID 7772607, PMID 14702039, PMID 17974005

Pathway: De Novo Triacylglycerol Biosynthesis TG(20:1(11Z)/18:1(11Z)/20:2(11Z,14Z)) (SMP0034430, PW035332)